# Cardiolipin Biosynthesis CL(13:0/i-13:0/18:2(9Z,11Z)/18:2(9Z,11Z)) (PW198784)

Organism: Homo sapiens
Category: Metabolic

## Summary
Cardiolipin (CL) is an important component of the inner mitochondrial membrane where it constitutes about 20% of the total lipid composition. It is essential for the optimal function of numerous enzymes that are involved in mitochondrial energy metabolism (Wikipedia). Cardiolipin biosynthesis occurs mainly in the mitochondria, but there also exists an alternative synthesis route for CDP-diacylglycerol that takes place in the endoplasmic reticulum. This second route may supplement this pathway. All membrane-localized enzymes are coloured dark green in the image. First, dihydroxyacetone phosphate (or glycerone phosphate) from glycolysis is used by the cytosolic enzyme glycerol-3-phosphate dehydrogenase [NAD(+)] to synthesize sn-glycerol 3-phosphate. Second, the mitochondrial outer membrane enzyme glycerol-3-phosphate acyltransferase esterifies an acyl-group to the sn-1 position of sn-glycerol 3-phosphate to form 1-acyl-sn-glycerol 3-phosphate (lysophosphatidic acid or LPA). Third, the enzyme 1-acyl-sn-glycerol-3-phosphate acyltransferase converts LPA into phosphatidic acid (PA or 1,2-diacyl-sn-glycerol 3-phosphate) by esterifying an acyl-group to the sn-2 position of the glycerol backbone. PA is then transferred to the inner mitochondrial membrane to continue cardiolipin synthesis. Fourth, magnesium-dependent phosphatidate cytidylyltransferase catalyzes the conversion of PA into CDP-diacylglycerol. Fifth, CDP-diacylglycerol--glycerol-3-phosphate 3-phosphatidyltransferase synthesizes phosphatidylglycerophosphate (PGP). Sixth, phosphatidylglycerophosphatase and protein-tyrosine phosphatase dephosphorylates PGP to form phosphatidylglycerol (PG). Last, cardiolipin synthase catalyzes the synthesis of cardiolipin by transferring a phosphatidyl group from a second CDP-diacylglycerol to PG. It requires a divalent metal cation cofactor.

## Reactions among these elements
1. Dihydroxyacetone phosphate + NADH => Glycerol 3-phosphate + NAD; catalyst: Glycerol-3-phosphate dehydrogenase [NAD(+)], cytoplasmic (GPD1)

## Proteins
Glycerol-3-phosphate dehydrogenase [NAD(+)], cytoplasmic (GPD1, P21695); 1-Acyl-sn-glycerol-3-phosphate acyltransferase epsilon (AGPAT5, Q9NUQ2); Phosphatidate cytidylyltransferase 2 (CDS2, O95674); CDP-diacylglycerol--glycerol-3-phosphate 3-phosphatidyltransferase, mitochondrial (PGS1, Q32NB8); Phosphatidylglycerophosphatase and protein-tyrosine phosphatase 1 (PTPMT1, Q8WUK0); Cardiolipin synthase (CRLS1, Q9UJA2); Glycerol-3-phosphate acyltransferase

## Genes in the diagram
GPAM

## Metabolites
CDP-DG(18:2(9Z,11Z)/18:2(9Z,11Z)); Coenzyme A; Cytidine monophosphate; Cytidine triphosphate; Dihydroxyacetone phosphate; Glycerol 3-phosphate; Hydrogen Ion; Isotridecanoyl-CoA; NAD; NADH; PG(16:0/16:0); Phosphate; Pyrophosphate; Tridecanoyl-CoA; Water

## References
PMID 16678169, PMID 21173190, PMID 22409430, PMID 18238778